One subsystem of OCT_reduced_model_CF_WT_P2_Bio141 (LewisLabUCSD/iCHO3K), a genome-scale metabolic model of an organism or community that the file does not name: 59 reactions and 23 genes.

reaction | equation | compartment | EC | gene rule | PMID
beta-N-acetylglucosaminylglycopeptide beta-1,4-galactosyltransferase, Golgi | 2 udpgalactose + core4 g → 2 H+ + 2 udp c9h11n2o12p2 + keratan sulfate ii biosynthesis, precursor 1 | Golgi apparatus | - | B4galt5 or B4galt1 or B4galt3 or B4galt2 or B4galt4 | -
beta-galactoside alpha-2,3-sialyltransferase | cmp-n-acetylneuraminate + keratan sulfate ii biosynthesis, precursor 1 → H+ + cmp c9h12n3o8p + keratan sulfate ii boisynthesis, precursor 2 | Golgi apparatus | - | St3gal4 or LOC100754088 or St3gal2 or LOC113830741 | -
N-acetyllactosaminide beta-1,3-N-acetylglucosaminyltransferase, Golgi apparatus | udp-n-acetyl-d-glucosamine + keratan sulfate ii boisynthesis, precursor 2 → H+ + udp c9h11n2o12p2 + keratan sulfate ii biosynthesis, precursor 3 | Golgi apparatus | - | B3gnt2 or B3gnt4 or B4gat1 or B3gnt7 or B3gntl1 or B3gnt3 or B3gnt8 or B3gnt9 | -
beta-N-acetylglucosaminylglycopeptide beta-1,4-galactosyltransferase, Golgi | udpgalactose + keratan sulfate ii biosynthesis, precursor 3 → H+ + udp c9h11n2o12p2 + keratan sulfate ii biosynthesis, precursor 4 | Golgi apparatus | - | B4galt5 or B4galt1 or B4galt3 or B4galt2 or B4galt4 | -
N-acetyllactosaminide beta-1,3-N-acetylglucosaminyltransferase, Golgi apparatus | udp-n-acetyl-d-glucosamine + keratan sulfate ii biosynthesis, precursor 4 → H+ + udp c9h11n2o12p2 + keratan sulfate ii biosynthesis, precursor 5 | Golgi apparatus | - | B3gnt2 or B3gnt4 or B4gat1 or B3gnt7 or B3gntl1 or B3gnt3 or B3gnt8 or B3gnt9 | -
galactose/N-acetylglucosamine 6-O-sulfotransferase, Golgi apparatus | keratan sulfate ii biosynthesis, precursor 5 + 3'-phosphoadenosine 5'-phosphosulfate; (2r,3s,4r,5r)-5-(6-amino-9h-purin-9-yl)-4-hydroxy-2-({[(sulfonatooxy)phosphinato]oxy}methyl)oxolan-3-yl phosphate → H+ + keratan sulfate ii biosynthesis, precursor 6 + adenosine 3',5'-bismonophosphate | Golgi apparatus | - | Chst2 or Chst4 or Chst6 | -
beta-N-acetylglucosaminylglycopeptide beta-1,4-galactosyltransferase, Golgi | udpgalactose + keratan sulfate ii biosynthesis, precursor 6 → H+ + udp c9h11n2o12p2 + keratan sulfate ii biosynthesis, precursor 7 | Golgi apparatus | - | B4galt5 or B4galt1 or B4galt3 or B4galt2 or B4galt4 | -
N-acetyllactosaminide beta-1,3-N-acetylglucosaminyltransferase, Golgi apparatus | udp-n-acetyl-d-glucosamine + keratan sulfate ii biosynthesis, precursor 7 → H+ + udp c9h11n2o12p2 + keratan sulfate ii biosynthesis, precursor 8 | Golgi apparatus | - | B3gnt2 or B3gnt4 or B4gat1 or B3gnt7 or B3gntl1 or B3gnt3 or B3gnt8 or B3gnt9 | -
galactose/N-acetylglucosamine 6-O-sulfotransferase, Golgi apparatus | keratan sulfate ii biosynthesis, precursor 8 + 3'-phosphoadenosine 5'-phosphosulfate; (2r,3s,4r,5r)-5-(6-amino-9h-purin-9-yl)-4-hydroxy-2-({[(sulfonatooxy)phosphinato]oxy}methyl)oxolan-3-yl phosphate → H+ + keratan sulfate ii biosynthesis, precursor 9 + adenosine 3',5'-bismonophosphate | Golgi apparatus | - | Chst2 or Chst4 or Chst6 | -
beta-N-acetylglucosaminylglycopeptide beta-1,4-galactosyltransferase, Golgi | udpgalactose + keratan sulfate ii biosynthesis, precursor 9 → H+ + udp c9h11n2o12p2 + keratan sulfate ii biosynthesis, precursor 10 | Golgi apparatus | - | B4galt5 or B4galt1 or B4galt3 or B4galt2 or B4galt4 | -
galactose/N-acetylglucosamine 6-O-sulfotransferase, Golgi apparatus | keratan sulfate ii biosynthesis, precursor 10 + 3'-phosphoadenosine 5'-phosphosulfate; (2r,3s,4r,5r)-5-(6-amino-9h-purin-9-yl)-4-hydroxy-2-({[(sulfonatooxy)phosphinato]oxy}methyl)oxolan-3-yl phosphate → H+ + adenosine 3',5'-bismonophosphate + keratan sulfate ii (core 4-linked) | Golgi apparatus | - | Chst1 or Chst3 | -
beta-galactoside alpha-2,3-sialyltransferase (core 2) | cmp-n-acetylneuraminate + core2 g → H+ + cmp c9h12n3o8p + keratan sulfate ii biosynthesis, precursor 1 | Golgi apparatus | - | St3gal4 or LOC100754088 or St3gal2 or LOC113830741 | -
beta-N-acetylglucosaminylglycopeptide beta-1,4-galactosyltransferase, Golgi | udpgalactose + keratan sulfate ii biosynthesis, precursor 1 → H+ + udp c9h11n2o12p2 + keratan sulfate ii biosynthesis, precursor 2 | Golgi apparatus | - | B4galt5 or B4galt1 or B4galt3 or B4galt2 or B4galt4 | -
N-acetyllactosaminide beta-1,3-N-acetylglucosaminyltransferase, Golgi apparatus | udp-n-acetyl-d-glucosamine + keratan sulfate ii biosynthesis, precursor 2 → H+ + udp c9h11n2o12p2 + keratan sulfate ii biosynthesis, precursor 3 | Golgi apparatus | - | B3gnt2 or B3gnt4 or B4gat1 or B3gnt7 or B3gntl1 or B3gnt3 or B3gnt8 or B3gnt9 | -
beta-N-acetylglucosaminylglycopeptide beta-1,4-galactosyltransferase, Golgi | udpgalactose + keratan sulfate ii biosynthesis, precursor 3 → H+ + udp c9h11n2o12p2 + keratan sulfate ii biosynthesis, precursor 4 | Golgi apparatus | - | B4galt5 or B4galt1 or B4galt3 or B4galt2 or B4galt4 | -
N-acetyllactosaminide beta-1,3-N-acetylglucosaminyltransferase, Golgi apparatus | udp-n-acetyl-d-glucosamine + keratan sulfate ii biosynthesis, precursor 4 → H+ + udp c9h11n2o12p2 + keratan sulfate ii biosynthesis, precursor 5 | Golgi apparatus | - | B3gnt2 or B3gnt4 or B4gat1 or B3gnt7 or B3gntl1 or B3gnt3 or B3gnt8 or B3gnt9 | -
galactose/N-acetylglucosamine 6-O-sulfotransferase, Golgi apparatus | keratan sulfate ii biosynthesis, precursor 5 + 3'-phosphoadenosine 5'-phosphosulfate; (2r,3s,4r,5r)-5-(6-amino-9h-purin-9-yl)-4-hydroxy-2-({[(sulfonatooxy)phosphinato]oxy}methyl)oxolan-3-yl phosphate → H+ + keratan sulfate ii biosynthesis, precursor 6 + adenosine 3',5'-bismonophosphate | Golgi apparatus | - | Chst2 or Chst4 or Chst6 | -
beta-N-acetylglucosaminylglycopeptide beta-1,4-galactosyltransferase, Golgi | udpgalactose + keratan sulfate ii biosynthesis, precursor 6 → H+ + udp c9h11n2o12p2 + keratan sulfate ii biosynthesis, precursor 7 | Golgi apparatus | - | B4galt5 or B4galt1 or B4galt3 or B4galt2 or B4galt4 | -
N-acetyllactosaminide beta-1,3-N-acetylglucosaminyltransferase, Golgi apparatus | udp-n-acetyl-d-glucosamine + keratan sulfate ii biosynthesis, precursor 7 → H+ + udp c9h11n2o12p2 + keratan sulfate ii biosynthesis, precursor 8 | Golgi apparatus | - | B3gnt2 or B3gnt4 or B4gat1 or B3gnt7 or B3gntl1 or B3gnt3 or B3gnt8 or B3gnt9 | -
galactose/N-acetylglucosamine 6-O-sulfotransferase, Golgi apparatus | keratan sulfate ii biosynthesis, precursor 8 + 3'-phosphoadenosine 5'-phosphosulfate; (2r,3s,4r,5r)-5-(6-amino-9h-purin-9-yl)-4-hydroxy-2-({[(sulfonatooxy)phosphinato]oxy}methyl)oxolan-3-yl phosphate → H+ + keratan sulfate ii biosynthesis, precursor 9 + adenosine 3',5'-bismonophosphate | Golgi apparatus | - | Chst2 or Chst4 or Chst6 | -
beta-N-acetylglucosaminylglycopeptide beta-1,4-galactosyltransferase, Golgi | udpgalactose + keratan sulfate ii biosynthesis, precursor 9 → H+ + udp c9h11n2o12p2 + keratan sulfate ii biosynthesis, precursor 10 | Golgi apparatus | - | B4galt5 or B4galt1 or B4galt3 or B4galt2 or B4galt4 | -
galactose/N-acetylglucosamine 6-O-sulfotransferase, Golgi apparatus | keratan sulfate ii biosynthesis, precursor 10 + 3'-phosphoadenosine 5'-phosphosulfate; (2r,3s,4r,5r)-5-(6-amino-9h-purin-9-yl)-4-hydroxy-2-({[(sulfonatooxy)phosphinato]oxy}methyl)oxolan-3-yl phosphate → H+ + adenosine 3',5'-bismonophosphate + keratan sulfate ii (core 2-linked) | Golgi apparatus | - | Chst1 or Chst3 | -
beta-galactoside alpha-2,3-sialyltransferase (complex N-glycan) | cmp-n-acetylneuraminate + {[galactosyl-(1,4)-n-acetyl-glucosaminyl-(1,2)-mannosyl-(1,3)-],[n-acetyl-glucosaminyl-(1,2)-mannosyl-(1,6)-]mannosyl-(1,4)-n-acetyl-glucosaminyl-(1,4)-[fucosyl-(1,6)]-n-acetyl-glucosaminyl}asparagine → H+ + cmp c9h12n3o8p + keratan sulfate i biosynthesis, precursor 1 | Golgi apparatus | - | St3gal3 | -
N-acetyllactosaminide beta-1,3-N-acetylglucosaminyltransferase, Golgi apparatus | udp-n-acetyl-d-glucosamine + keratan sulfate i biosynthesis, precursor 1 → H+ + udp c9h11n2o12p2 + keratan sulfate i biosynthesis, precursor 2 | Golgi apparatus | - | B3gnt2 or B3gnt4 or B4gat1 or B3gnt7 or B3gntl1 or B3gnt3 or B3gnt8 or B3gnt9 | -
beta-N-acetylglucosaminylglycopeptide beta-1,4-galactosyltransferase, Golgi | udpgalactose + keratan sulfate i biosynthesis, precursor 2 → H+ + udp c9h11n2o12p2 + keratan sulfate i biosynthesis, precursor 3 | Golgi apparatus | - | B4galt5 or B4galt1 or B4galt3 or B4galt2 or B4galt4 | -
N-acetyllactosaminide beta-1,3-N-acetylglucosaminyltransferase, Golgi apparatus | udp-n-acetyl-d-glucosamine + keratan sulfate i biosynthesis, precursor 3 → H+ + udp c9h11n2o12p2 + keratan sulfate i biosynthesis, precursor 4 | Golgi apparatus | - | B3gnt2 or B3gnt4 or B4gat1 or B3gnt7 or B3gntl1 or B3gnt3 or B3gnt8 or B3gnt9 | -
galactose/N-acetylglucosamine 6-O-sulfotransferase, Golgi apparatus | keratan sulfate i biosynthesis, precursor 4 + 3'-phosphoadenosine 5'-phosphosulfate; (2r,3s,4r,5r)-5-(6-amino-9h-purin-9-yl)-4-hydroxy-2-({[(sulfonatooxy)phosphinato]oxy}methyl)oxolan-3-yl phosphate → H+ + keratan sulfate i biosynthesis, precursor 5 + adenosine 3',5'-bismonophosphate | Golgi apparatus | - | Chst2 or Chst4 or Chst6 | -
beta-N-acetylglucosaminylglycopeptide beta-1,4-galactosyltransferase, Golgi | udpgalactose + keratan sulfate i biosynthesis, precursor 5 → H+ + udp c9h11n2o12p2 + keratan sulfate i biosynthesis, precursor 6 | Golgi apparatus | - | B4galt5 or B4galt1 or B4galt3 or B4galt2 or B4galt4 | -
N-acetyllactosaminide beta-1,3-N-acetylglucosaminyltransferase, Golgi apparatus | udp-n-acetyl-d-glucosamine + keratan sulfate i biosynthesis, precursor 6 → H+ + udp c9h11n2o12p2 + keratan sulfate i biosynthesis, precursor 7 | Golgi apparatus | - | B3gnt2 or B3gnt4 or B4gat1 or B3gnt7 or B3gntl1 or B3gnt3 or B3gnt8 or B3gnt9 | -
galactose/N-acetylglucosamine 6-O-sulfotransferase, Golgi apparatus | keratan sulfate i biosynthesis, precursor 7 + 3'-phosphoadenosine 5'-phosphosulfate; (2r,3s,4r,5r)-5-(6-amino-9h-purin-9-yl)-4-hydroxy-2-({[(sulfonatooxy)phosphinato]oxy}methyl)oxolan-3-yl phosphate → H+ + keratan sulfate i biosynthesis, precursor 8 + adenosine 3',5'-bismonophosphate | Golgi apparatus | - | Chst2 or Chst4 or Chst6 | -
beta-N-acetylglucosaminylglycopeptide beta-1,4-galactosyltransferase, Golgi | udpgalactose + keratan sulfate i biosynthesis, precursor 8 → H+ + udp c9h11n2o12p2 + keratan sulfate i biosynthesis, precursor 9 | Golgi apparatus | - | B4galt5 or B4galt1 or B4galt3 or B4galt2 or B4galt4 | -
N-acetyllactosaminide beta-1,3-N-acetylglucosaminyltransferase, Golgi apparatus | udp-n-acetyl-d-glucosamine + keratan sulfate i biosynthesis, precursor 9 → H+ + udp c9h11n2o12p2 + keratan sulfate i biosynthesis, precursor 10 | Golgi apparatus | - | B3gnt2 or B3gnt4 or B4gat1 or B3gnt7 or B3gntl1 or B3gnt3 or B3gnt8 or B3gnt9 | -
galactose/N-acetylglucosamine 6-O-sulfotransferase, Golgi apparatus | keratan sulfate i biosynthesis, precursor 10 + 3'-phosphoadenosine 5'-phosphosulfate; (2r,3s,4r,5r)-5-(6-amino-9h-purin-9-yl)-4-hydroxy-2-({[(sulfonatooxy)phosphinato]oxy}methyl)oxolan-3-yl phosphate → H+ + keratan sulfate i biosynthesis, precursor 11 + adenosine 3',5'-bismonophosphate | Golgi apparatus | - | Chst2 or Chst4 or Chst6 | -
beta-N-acetylglucosaminylglycopeptide beta-1,4-galactosyltransferase, Golgi | udpgalactose + keratan sulfate i biosynthesis, precursor 11 → H+ + udp c9h11n2o12p2 + keratan sulfate i biosynthesis, precursor 12 | Golgi apparatus | - | B4galt5 or B4galt1 or B4galt3 or B4galt2 or B4galt4 | -
N-acetyllactosaminide beta-1,3-N-acetylglucosaminyltransferase, Golgi apparatus | udp-n-acetyl-d-glucosamine + keratan sulfate i biosynthesis, precursor 12 → H+ + udp c9h11n2o12p2 + keratan sulfate i biosynthesis, precursor 13 | Golgi apparatus | - | B3gnt2 or B3gnt4 or B4gat1 or B3gnt7 or B3gntl1 or B3gnt3 or B3gnt8 or B3gnt9 | -
galactose/N-acetylglucosamine 6-O-sulfotransferase, Golgi apparatus | keratan sulfate i biosynthesis, precursor 13 + 3'-phosphoadenosine 5'-phosphosulfate; (2r,3s,4r,5r)-5-(6-amino-9h-purin-9-yl)-4-hydroxy-2-({[(sulfonatooxy)phosphinato]oxy}methyl)oxolan-3-yl phosphate → H+ + keratan sulfate i biosynthesis, precursor 14 + adenosine 3',5'-bismonophosphate | Golgi apparatus | - | Chst2 or Chst4 or Chst6 | -
beta-N-acetylglucosaminylglycopeptide beta-1,4-galactosyltransferase, Golgi | udpgalactose + keratan sulfate i biosynthesis, precursor 14 → H+ + udp c9h11n2o12p2 + keratan sulfate i biosynthesis, precursor 15 | Golgi apparatus | - | B4galt5 or B4galt1 or B4galt3 or B4galt2 or B4galt4 | -
N-acetyllactosaminide beta-1,3-N-acetylglucosaminyltransferase, Golgi apparatus | udp-n-acetyl-d-glucosamine + keratan sulfate i biosynthesis, precursor 15 → H+ + udp c9h11n2o12p2 + keratan sulfate i biosynthesis, precursor 16 | Golgi apparatus | - | B3gnt2 or B3gnt4 or B4gat1 or B3gnt7 or B3gntl1 or B3gnt3 or B3gnt8 or B3gnt9 | -
galactose/N-acetylglucosamine 6-O-sulfotransferase, Golgi apparatus | keratan sulfate i biosynthesis, precursor 16 + 3'-phosphoadenosine 5'-phosphosulfate; (2r,3s,4r,5r)-5-(6-amino-9h-purin-9-yl)-4-hydroxy-2-({[(sulfonatooxy)phosphinato]oxy}methyl)oxolan-3-yl phosphate → H+ + keratan sulfate i biosynthesis, precursor 17 + adenosine 3',5'-bismonophosphate | Golgi apparatus | - | Chst2 or Chst4 or Chst6 | -
beta-N-acetylglucosaminylglycopeptide beta-1,4-galactosyltransferase, Golgi | udpgalactose + keratan sulfate i biosynthesis, precursor 17 → H+ + udp c9h11n2o12p2 + keratan sulfate i biosynthesis, precursor 18 | Golgi apparatus | - | B4galt5 or B4galt1 or B4galt3 or B4galt2 or B4galt4 | -
N-acetyllactosaminide beta-1,3-N-acetylglucosaminyltransferase, Golgi apparatus | udp-n-acetyl-d-glucosamine + keratan sulfate i biosynthesis, precursor 18 → H+ + udp c9h11n2o12p2 + keratan sulfate i biosynthesis, precursor 19 | Golgi apparatus | - | B3gnt2 or B3gnt4 or B4gat1 or B3gnt7 or B3gntl1 or B3gnt3 or B3gnt8 or B3gnt9 | -
galactose/N-acetylglucosamine 6-O-sulfotransferase, Golgi apparatus | keratan sulfate i biosynthesis, precursor 19 + 3'-phosphoadenosine 5'-phosphosulfate; (2r,3s,4r,5r)-5-(6-amino-9h-purin-9-yl)-4-hydroxy-2-({[(sulfonatooxy)phosphinato]oxy}methyl)oxolan-3-yl phosphate → H+ + keratan sulfate i biosynthesis, precursor 20 + adenosine 3',5'-bismonophosphate | Golgi apparatus | - | Chst2 or Chst4 or Chst6 | -
beta-N-acetylglucosaminylglycopeptide beta-1,4-galactosyltransferase, Golgi | udpgalactose + keratan sulfate i biosynthesis, precursor 20 → H+ + udp c9h11n2o12p2 + keratan sulfate i biosynthesis, precursor 21 | Golgi apparatus | - | B4galt5 or B4galt1 or B4galt3 or B4galt2 or B4galt4 | -
N-acetyllactosaminide beta-1,3-N-acetylglucosaminyltransferase, Golgi apparatus | udp-n-acetyl-d-glucosamine + keratan sulfate i biosynthesis, precursor 21 → H+ + udp c9h11n2o12p2 + keratan sulfate i biosynthesis, precursor 22 | Golgi apparatus | - | B3gnt2 or B3gnt4 or B4gat1 or B3gnt7 or B3gntl1 or B3gnt3 or B3gnt8 or B3gnt9 | -
galactose/N-acetylglucosamine 6-O-sulfotransferase, Golgi apparatus | keratan sulfate i biosynthesis, precursor 22 + 3'-phosphoadenosine 5'-phosphosulfate; (2r,3s,4r,5r)-5-(6-amino-9h-purin-9-yl)-4-hydroxy-2-({[(sulfonatooxy)phosphinato]oxy}methyl)oxolan-3-yl phosphate → H+ + keratan sulfate i biosynthesis, precursor 23 + adenosine 3',5'-bismonophosphate | Golgi apparatus | - | Chst2 or Chst4 or Chst6 | -
beta-N-acetylglucosaminylglycopeptide beta-1,4-galactosyltransferase, Golgi | udpgalactose + keratan sulfate i biosynthesis, precursor 23 → H+ + udp c9h11n2o12p2 + keratan sulfate i biosynthesis, precursor 24 | Golgi apparatus | - | B4galt5 or B4galt1 or B4galt3 or B4galt2 or B4galt4 | -
N-acetyllactosaminide beta-1,3-N-acetylglucosaminyltransferase, Golgi apparatus | udp-n-acetyl-d-glucosamine + keratan sulfate i biosynthesis, precursor 24 → H+ + udp c9h11n2o12p2 + keratan sulfate i biosynthesis, precursor 25 | Golgi apparatus | - | B3gnt2 or B3gnt4 or B4gat1 or B3gnt7 or B3gntl1 or B3gnt3 or B3gnt8 or B3gnt9 | -
galactose/N-acetylglucosamine 6-O-sulfotransferase, Golgi apparatus | keratan sulfate i biosynthesis, precursor 25 + 3'-phosphoadenosine 5'-phosphosulfate; (2r,3s,4r,5r)-5-(6-amino-9h-purin-9-yl)-4-hydroxy-2-({[(sulfonatooxy)phosphinato]oxy}methyl)oxolan-3-yl phosphate → H+ + keratan sulfate i biosynthesis, precursor 26 + adenosine 3',5'-bismonophosphate | Golgi apparatus | - | Chst2 or Chst4 or Chst6 | -
beta-N-acetylglucosaminylglycopeptide beta-1,4-galactosyltransferase, Golgi | udpgalactose + keratan sulfate i biosynthesis, precursor 26 → H+ + udp c9h11n2o12p2 + keratan sulfate i biosynthesis, precursor 27 | Golgi apparatus | - | B4galt5 or B4galt1 or B4galt3 or B4galt2 or B4galt4 | -
N-acetyllactosaminide beta-1,3-N-acetylglucosaminyltransferase, Golgi apparatus | udp-n-acetyl-d-glucosamine + keratan sulfate i biosynthesis, precursor 27 → H+ + udp c9h11n2o12p2 + keratan sulfate i biosynthesis, precursor 28 | Golgi apparatus | - | B3gnt2 or B3gnt4 or B4gat1 or B3gnt7 or B3gntl1 or B3gnt3 or B3gnt8 or B3gnt9 | -
galactose/N-acetylglucosamine 6-O-sulfotransferase, Golgi apparatus | keratan sulfate i biosynthesis, precursor 28 + 3'-phosphoadenosine 5'-phosphosulfate; (2r,3s,4r,5r)-5-(6-amino-9h-purin-9-yl)-4-hydroxy-2-({[(sulfonatooxy)phosphinato]oxy}methyl)oxolan-3-yl phosphate → H+ + keratan sulfate i biosynthesis, precursor 29 + adenosine 3',5'-bismonophosphate | Golgi apparatus | - | Chst2 or Chst4 or Chst6 | -
beta-N-acetylglucosaminylglycopeptide beta-1,4-galactosyltransferase, Golgi | udpgalactose + keratan sulfate i biosynthesis, precursor 29 → H+ + udp c9h11n2o12p2 + keratan sulfate i biosynthesis, precursor 30 | Golgi apparatus | - | B4galt5 or B4galt1 or B4galt3 or B4galt2 or B4galt4 | -
N-acetyllactosaminide beta-1,3-N-acetylglucosaminyltransferase, Golgi apparatus | udp-n-acetyl-d-glucosamine + keratan sulfate i biosynthesis, precursor 30 → H+ + udp c9h11n2o12p2 + keratan sulfate i biosynthesis, precursor 31 | Golgi apparatus | - | B3gnt2 or B3gnt4 or B4gat1 or B3gnt7 or B3gntl1 or B3gnt3 or B3gnt8 or B3gnt9 | -
galactose/N-acetylglucosamine 6-O-sulfotransferase, Golgi apparatus | keratan sulfate i biosynthesis, precursor 31 + 3'-phosphoadenosine 5'-phosphosulfate; (2r,3s,4r,5r)-5-(6-amino-9h-purin-9-yl)-4-hydroxy-2-({[(sulfonatooxy)phosphinato]oxy}methyl)oxolan-3-yl phosphate → H+ + keratan sulfate i biosynthesis, precursor 32 + adenosine 3',5'-bismonophosphate | Golgi apparatus | - | Chst2 or Chst4 or Chst6 | -
beta-N-acetylglucosaminylglycopeptide beta-1,4-galactosyltransferase, Golgi | udpgalactose + keratan sulfate i biosynthesis, precursor 32 → H+ + udp c9h11n2o12p2 + keratan sulfate i biosynthesis, precursor 33 | Golgi apparatus | - | B4galt5 or B4galt1 or B4galt3 or B4galt2 or B4galt4 | -
N-acetyllactosaminide beta-1,3-N-acetylglucosaminyltransferase, Golgi apparatus | udp-n-acetyl-d-glucosamine + keratan sulfate i biosynthesis, precursor 33 → H+ + udp c9h11n2o12p2 + keratan sulfate i biosynthesis, precursor 34 | Golgi apparatus | - | B3gnt2 or B3gnt4 or B4gat1 or B3gnt7 or B3gntl1 or B3gnt3 or B3gnt8 or B3gnt9 | -
galactose/N-acetylglucosamine 6-O-sulfotransferase, Golgi apparatus | keratan sulfate i biosynthesis, precursor 34 + 3'-phosphoadenosine 5'-phosphosulfate; (2r,3s,4r,5r)-5-(6-amino-9h-purin-9-yl)-4-hydroxy-2-({[(sulfonatooxy)phosphinato]oxy}methyl)oxolan-3-yl phosphate → H+ + keratan sulfate i biosynthesis, precursor 35 + adenosine 3',5'-bismonophosphate | Golgi apparatus | - | Chst2 or Chst4 or Chst6 | -
beta-N-acetylglucosaminylglycopeptide beta-1,4-galactosyltransferase, Golgi | udpgalactose + keratan sulfate i biosynthesis, precursor 35 → H+ + udp c9h11n2o12p2 + keratan sulfate i biosynthesis, precursor 36 | Golgi apparatus | - | B4galt5 or B4galt1 or B4galt3 or B4galt2 or B4galt4 | -
galactose/N-acetylglucosamine 6-O-sulfotransferase, Golgi apparatus | keratan sulfate i biosynthesis, precursor 36 + 3'-phosphoadenosine 5'-phosphosulfate; (2r,3s,4r,5r)-5-(6-amino-9h-purin-9-yl)-4-hydroxy-2-({[(sulfonatooxy)phosphinato]oxy}methyl)oxolan-3-yl phosphate → H+ + adenosine 3',5'-bismonophosphate + keratan sulfate i | Golgi apparatus | - | Chst1 or Chst3 | -

Subsystem: KERATAN SULFATE SYNTHESIS